heterolactic fermentation in an organism or community that the file does not name
Subsystem of GCA_010120595.1 (dienerlab/2026_strain_course), a genome-scale metabolic model of an organism or community that the file does not name. It holds 62 reactions and 11 genes.

reaction | equation | compartment | EC | gene rule | PMID
rxn00173_c0: acetyl-CoA:phosphate acetyltransferase | Phosphate + Acetyl-CoA <=> CoA + Acetylphosphate | cytosol | 2.3.1.8 | CP038020_1_2014 | -
rxn00216_c0: ATP:D-glucose 6-phosphotransferase | ATP + D-Glucose => H+ + ADP + D-glucose-6-phosphate | cytosol | 2.7.1.1, 2.7.1.2 | CP038020_1_1316 | -
rxn00558_c0: D-glucose-6-phosphate aldose-ketose-isomerase | D-glucose-6-phosphate <=> D-fructose-6-phosphate | cytosol | 5.3.1.9 | CP038020_1_667 | -
rxn02380_c0: beta-D-Glucose 6-phosphate ketol-isomerase | beta-D-Glucose 6-phosphate <=> D-fructose-6-phosphate | cytosol | 5.3.1.9 | CP038020_1_667 | -
rxn01977_c0: alpha-D-Glucose 6-phosphate ketol-isomerase | D-glucose-6-phosphate <=> beta-D-Glucose 6-phosphate | cytosol | 5.3.1.9 | CP038020_1_667 | -
rxn00459_c0: 2-phospho-D-glycerate hydro-lyase (phosphoenolpyruvate-forming) | 2-Phospho-D-glycerate <=> H2O + Phosphoenolpyruvate | cytosol | 4.2.1.11 | CP038020_1_1157 | -
rxn00148_c0: ATP:pyruvate 2-O-phosphotransferase | H+ + ADP + Phosphoenolpyruvate => Pyruvate + ATP | cytosol | 2.7.1.40 | CP038020_1_1726 | -
rxn00499_c0: (S)-Lactate:NAD+ oxidoreductase | NAD + L-Lactate <=> H+ + Pyruvate + NADH | cytosol | 1.1.1.27 | CP038020_1_1823 | -
rxn00304_c0: GTP:pyruvate 2-O-phosphotransferase | H+ + Phosphoenolpyruvate + GDP => Pyruvate + GTP | cytosol | 2.7.1.40 | CP038020_1_1726 | -
rxn00411_c0: CTP:pyruvate 2-O-phosphotransferase | H+ + Phosphoenolpyruvate + CDP => Pyruvate + CTP | cytosol | 2.7.1.40 | CP038020_1_1726 | -
rxn00460_c0: UTP:pyruvate 2-O-phosphotransferase | H+ + UDP + Phosphoenolpyruvate => Pyruvate + UTP | cytosol | 2.7.1.40 | CP038020_1_1726 | -
rxn00517_c0: ITP:pyruvate 2-O-phosphotransferase | H+ + Phosphoenolpyruvate + IDP => Pyruvate + ITP | cytosol | 2.7.1.40 | CP038020_1_1726 | -
rxn00518_c0: ITP:D-glucose 6-phosphotransferase | D-Glucose + ITP => H+ + D-glucose-6-phosphate + IDP | cytosol | 2.7.1.1, 2.7.1.2 | CP038020_1_1316 | -
rxn00635_c0: ITP:D-fructose 6-phosphotransferase | ITP + D-Fructose => H+ + IDP + D-fructose-6-phosphate | cytosol | 2.7.1.1, 2.7.1.2 | CP038020_1_1316 | -
rxn00976_c0: ITP:D-mannose 6-phosphotransferase | ITP + D-Mannose => H+ + IDP + D-mannose-6-phosphate | cytosol | 2.7.1.1, 2.7.1.2 | CP038020_1_1316 | -
rxn01442_c0: ITP:D-glucosamine 6-phosphotransferase | ITP + GLUM => H+ + IDP + D-Glucosamine phosphate | cytosol | 2.7.1.1, 2.7.1.2 | CP038020_1_1316 | -
rxn02043_c0: ITP:D-hexose 6-phosphotransferase | ITP + D-Hexose => IDP + D-Hexose 6-phosphate | cytosol | 2.7.1.1, 2.7.1.2 | CP038020_1_1316 | -
rxn02059_c0: ITP:D-hexose 6-phosphotransferase | ITP + Sorbitol => H+ + IDP + Sorbitol 6-phosphate | cytosol | 2.7.1.1, 2.7.1.2 | CP038020_1_1316 | -
rxn15058_c0: ITP:D-glucose 6-phosphotransferase | ITP + ALPHA-D-GLUCOSE => H+ + IDP + 6-O-phosphonato-alpha-D-glucopyranose | cytosol | 2.7.1.1, 2.7.1.2 | CP038020_1_1316 | -
rxn15364_c0: alpha-D-Glucose 6-phosphate ketol-isomerase | 6-O-phosphonato-alpha-D-glucopyranose <=> 6-O-phosphonato-beta-D-fructofuranose | cytosol | 5.3.1.9 | CP038020_1_667 | -
rxn15059_c0: ITP:D-glucose 6-phosphotransferase | beta-D-Glucose + ITP => H+ + IDP + beta-D-Glucose 6-phosphate | cytosol | 2.7.1.1, 2.7.1.2 | CP038020_1_1316 | -
rxn15084_c0: ITP:D-fructose 6-phosphotransferase | ITP + D-Fructose => H+ + IDP + 6-O-phosphonato-beta-D-fructofuranose | cytosol | 2.7.1.1, 2.7.1.2 | CP038020_1_1316 | -
rxn15175_c0: ITP:D-mannose 6-phosphotransferase | ITP + ALPHA-D-MANNOSE => H+ + IDP + D-mannose-6-phosphate | cytosol | 2.7.1.1, 2.7.1.2 | CP038020_1_1316 | -
rxn15176_c0: ITP:D-mannose 6-phosphotransferase | ITP + beta-D-Mannose => H+ + IDP + D-mannose-6-phosphate | cytosol | 2.7.1.1, 2.7.1.2 | CP038020_1_1316 | -
rxn15287_c0: ITP:D-glucosamine 6-phosphotransferase | ITP + beta-D-Glucosamine => H+ + IDP + D-Glucosamine phosphate | cytosol | 2.7.1.1, 2.7.1.2 | CP038020_1_1316 | -
rxn00840_c0: dATP:pyruvate 2-O-phosphotransferase | H+ + Phosphoenolpyruvate + dADP => Pyruvate + dATP | cytosol | 2.7.1.40 | CP038020_1_1726 | -
rxn00841_c0: dATP:D-glucose 6-phosphotransferase | D-Glucose + dATP => H+ + D-glucose-6-phosphate + dADP | cytosol | 2.7.1.1, 2.7.1.2 | CP038020_1_1316 | -
rxn00842_c0: dATP:D-fructose 6-phosphotransferase | D-Fructose + dATP => H+ + D-fructose-6-phosphate + dADP | cytosol | 2.7.1.1, 2.7.1.2 | CP038020_1_1316 | -
rxn00978_c0: dATP:D-mannose 6-phosphotransferase | dATP + D-Mannose => H+ + D-mannose-6-phosphate + dADP | cytosol | 2.7.1.1, 2.7.1.2 | CP038020_1_1316 | -
rxn01443_c0: dATP:D-glucosamine 6-phosphotransferase | dATP + GLUM => H+ + D-Glucosamine phosphate + dADP | cytosol | 2.7.1.1, 2.7.1.2 | CP038020_1_1316 | -
rxn02044_c0: dATP:D-hexose 6-phosphotransferase | dATP + D-Hexose => dADP + D-Hexose 6-phosphate | cytosol | 2.7.1.1, 2.7.1.2 | CP038020_1_1316 | -
rxn02060_c0: dATP:D-hexose 6-phosphotransferase | dATP + Sorbitol => H+ + dADP + Sorbitol 6-phosphate | cytosol | 2.7.1.1, 2.7.1.2 | CP038020_1_1316 | -
rxn15148_c0: dATP:D-glucose 6-phosphotransferase | dATP + ALPHA-D-GLUCOSE => H+ + dADP + 6-O-phosphonato-alpha-D-glucopyranose | cytosol | 2.7.1.1, 2.7.1.2 | CP038020_1_1316 | -
rxn15149_c0: dATP:D-glucose 6-phosphotransferase | beta-D-Glucose + dATP => H+ + dADP + beta-D-Glucose 6-phosphate | cytosol | 2.7.1.1, 2.7.1.2 | CP038020_1_1316 | -
rxn15150_c0: dATP:D-fructose 6-phosphotransferase | D-Fructose + dATP => H+ + dADP + 6-O-phosphonato-beta-D-fructofuranose | cytosol | 2.7.1.1, 2.7.1.2 | CP038020_1_1316 | -
rxn15180_c0: dATP:D-mannose 6-phosphotransferase | dATP + ALPHA-D-MANNOSE => H+ + D-mannose-6-phosphate + dADP | cytosol | 2.7.1.1, 2.7.1.2 | CP038020_1_1316 | -
rxn15181_c0: dATP:D-mannose 6-phosphotransferase | dATP + beta-D-Mannose => H+ + D-mannose-6-phosphate + dADP | cytosol | 2.7.1.1, 2.7.1.2 | CP038020_1_1316 | -
rxn15288_c0: dATP:D-glucosamine 6-phosphotransferase | dATP + beta-D-Glucosamine => H+ + D-Glucosamine phosphate + dADP | cytosol | 2.7.1.1, 2.7.1.2 | CP038020_1_1316 | -
rxn01354_c0: dGTP:pyruvate 2-O-phosphotransferase | H+ + Phosphoenolpyruvate + dGDP => Pyruvate + dGTP | cytosol | 2.7.1.40 | CP038020_1_1726 | -
rxn01667_c0: NTP:pyruvate O2-phosphotransferase | H+ + Phosphoenolpyruvate + NDP => Pyruvate + NTP | cytosol | 2.7.1.40 | CP038020_1_1726 | -
rxn00547_c0: ATP:D-fructose 6-phosphotransferase | ATP + D-Fructose => H+ + ADP + D-fructose-6-phosphate | cytosol | 2.7.1.1, 2.7.1.2 | CP038020_1_1316 | -
rxn00763_c0: Glycerol:NAD+ oxidoreductase | NAD + Glycerol <=> H+ + NADH + D-Glyceraldehyde | cytosol | 1.1.1.21 | CP038020_1_1921 | -
rxn00781_c0: D-Glyceraldehyde-3-phosphate:NAD+ oxidoreductase(phosphorylating) | Phosphate + NAD + Glyceraldehyde3-phosphate <=> H+ + NADH + 1,3-Bisphospho-D-glycerate | cytosol | 1.2.1.12 | CP038020_1_157 | -
rxn01100_c0: ATP:3-phospho-D-glycerate 1-phosphotransferase | ATP + 3-Phosphoglycerate <=> ADP + 1,3-Bisphospho-D-glycerate | cytosol | 2.7.2.3 | CP038020_1_151 | -
rxn01216_c0: 3-phospho-D-glycerate 1,2-phosphomutase | H+ + 1,3-Bisphospho-D-glycerate => DPG | cytosol | 5.4.2.11 | CP038020_1_1735 | -
rxn01104_c0: 2,3-bisphospho-D-glycerate 2-phosphohydrolase | H2O + DPG => Phosphate + 2 H+ + 3-Phosphoglycerate | cytosol | 5.4.2.11 | CP038020_1_1735 | -
rxn01106_c0: 2-Phospho-D-glycerate 2,3-phosphomutase | 2-Phospho-D-glycerate <=> 3-Phosphoglycerate | cytosol | 5.4.2.11 | CP038020_1_1735 | -
rxn00975_c0: ATP:D-mannose 6-phosphotransferase | ATP + D-Mannose => H+ + ADP + D-mannose-6-phosphate | cytosol | 2.7.1.1, 2.7.1.2 | CP038020_1_1316 | -
rxn01116_c0: D-Ribulose-5-phosphate 3-epimerase | D-Ribulose5-phosphate <=> D-Xylulose5-phosphate | cytosol | 5.1.3.1 | CP038020_1_165 | -
rxn01169_c0: ATP:beta-D-glucose 6-phosphotransferase | beta-D-Glucose + ATP => H+ + ADP + beta-D-Glucose 6-phosphate | cytosol | 2.7.1.1, 2.7.1.2 | CP038020_1_1316 | -
rxn01439_c0: ATP:D-glucosamine 6-phosphotransferase | ATP + GLUM => H+ + ADP + D-Glucosamine phosphate | cytosol | 2.7.1.1, 2.7.1.2 | CP038020_1_1316 | -
rxn02042_c0: ATP:D-hexose 6-phosphotransferase | ATP + D-Hexose => ADP + D-Hexose 6-phosphate | cytosol | 2.7.1.1, 2.7.1.2 | CP038020_1_1316 | -
rxn02057_c0: ATP:D-hexose 6-phosphotransferase | ATP + Sorbitol => H+ + ADP + Sorbitol 6-phosphate | cytosol | 2.7.1.1, 2.7.1.2 | CP038020_1_1316 | -
rxn02228_c0: 3-Mercaptolactate:NAD+ oxidoreductase | NAD + 3-Mercaptolactate <=> H+ + NADH + Mercaptopyruvate | cytosol | 1.1.1.27 | CP038020_1_1823 | -
rxn02936_c0: 3-Phospho-D-erythronate hydro-lyase | 3-Phospho-D-erythronate <=> H2O + Phosphoenol-4-deoxy-3-tetrulosonate | cytosol | 4.2.1.11 | CP038020_1_1157 | -
rxn15081_c0: ATP:D-fructose 6-phosphotransferase | ATP + D-Fructose => H+ + ADP + 6-O-phosphonato-beta-D-fructofuranose | cytosol | 2.7.1.1, 2.7.1.2 | CP038020_1_1316 | -
rxn15173_c0: ATP:D-mannose 6-phosphotransferase | ATP + ALPHA-D-MANNOSE => H+ + ADP + D-mannose-6-phosphate | cytosol | 2.7.1.1, 2.7.1.2 | CP038020_1_1316 | -
rxn15174_c0: ATP:D-mannose 6-phosphotransferase | ATP + beta-D-Mannose => H+ + ADP + D-mannose-6-phosphate | cytosol | 2.7.1.1, 2.7.1.2 | CP038020_1_1316 | -
rxn15249_c0: ATP:alpha-D-glucose 6-phosphotransferase | ATP + ALPHA-D-GLUCOSE => H+ + ADP + 6-O-phosphonato-alpha-D-glucopyranose | cytosol | 2.7.1.1, 2.7.1.2 | CP038020_1_1316 | -
rxn15284_c0: ATP:D-glucosamine 6-phosphotransferase | ATP + beta-D-Glucosamine => H+ + ADP + D-Glucosamine phosphate | cytosol | 2.7.1.1, 2.7.1.2 | CP038020_1_1316 | -
rxn15435_c0: ATP:D-fructose 6-phosphotransferase | ATP + FRUCTOSE => H+ + ADP + 6-O-phosphonato-beta-D-fructofuranose | cytosol | 2.7.1.1, 2.7.1.2 | CP038020_1_1316 | -
rxn33862_c0: Ribulose Phosphate 3 Epimerase | L-ribulose-5-phosphate <=> L-Xylulose 5-phosphate | cytosol | 5.1.3.1 | CP038020_1_165 | -